Butanoate metabolism in an organism or community that the file does not name
Subsystem of SRR9219937.asm1 (Gibbons-Lab/2021_microbiome_course_data), a genome-scale metabolic model of an organism or community that the file does not name. It holds 15 reactions and 23 genes.
The model file names no subsystems; reactions are grouped by the subsystem or pathway that their identifiers have in BiGG, VMH, KEGG or MetaCyc, so a group may be only a fragment of its pathway.

1. Alcohol dehydrogenase (butanol) NADP depnedent (ALCD4y), EC 1.1.1.-, 1.1.1.1, 1.1.1.188, 1.1.1.2, 1.1.1.21
   Butanol + NADP+ → Butanal + H+ + NADPH  (cytosol)
   Genes: k141_135_26

2. Butanol synthase (BTS), EC 1.1.1.-
   Butanal + H+ + NADH ⇌ 1-Butanol + NAD+  (cytosol)
   Genes: k141_102_48 or k141_106_148 or k141_135_26 or k141_194_39 or k141_1_29 or k141_217_20

3. Butanol synthase (NADPH) (BTS_nadph), EC 1.1.1.-, 1.1.1.1, 1.1.1.188, 1.1.1.2, 1.1.1.21
   Butanal + H+ + NADPH → 1-Butanol + NADP+  (cytosol)
   Genes: k141_135_26 or k141_14_31

4. 3-HYDROXYBUTYRATE-DEHYDROGENASE-RXN (BDH), EC 1.1.1.30
   (R)-3-Hydroxybutanoate + NAD+ ⇌ Acetoacetate + H+ + NADH  (cytosol)
   Genes: k141_23_99

5. BNOCA
   Butanoyl-CoA + H+ + NADPH → Butanal + CoA + NADP+  (cytosol)
   Genes: k141_135_26

6. Butyryl-coA reductase (NADH) (BTCOARx), EC 1.2.1.10, 1.2.1.57, 1.2.1.87
   Butanoyl-CoA + H+ + NADH → Butanal + CoA + NAD+  (cytosol)
   Genes: k141_135_26

7. R R  butanediol dehydrogenase (BTDD_RR), EC 1.1.1.4
   R R 2 3 Butanediol + NAD+ ⇌ R Acetoin + H+ + NADH  (cytosol)
   Genes: k141_106_146 or k141_180_23 or k141_196_24 or k141_214_44 or k141_97_23

8. Acetoin dehydrogenase (ACTD), EC 1.1.1.303
   R Acetoin + NAD+ → Diacetyl + H+ + NADH  (cytosol)
   Genes: k141_102_48 or k141_23_99

9. ACTD_1
   Diacetyl + NADH + H+ → R Acetoin + NAD+  (cytosol)
   Genes: k141_84_48

10. Acetoin dehydrogenase (ACTDa)
   R Acetoin + NADP+ → Diacetyl + H+ + NADPH  (cytosol)
   Genes: k141_102_48 or k141_23_99

11. SAOR
   Diacetyl + NADH + H+ → S-acetoin + NAD+  (cytosol)
   Genes: k141_84_48

12. AAAN
   Acetaldehyde + Acetyl-CoA + H+ + NADH ⇌ S-acetoin + CoA + NAD+  (cytosol)
   Genes: k141_1_112

13. 3-Hydroxybutanoyl-CoA:NADP+ oxidoreductase (HBCO_nadp), EC 1.1.1.157, 1.1.1.35
   Acetoacetyl-CoA + H+ + NADPH ⇌ (S)-3-Hydroxybutanoyl-CoA + NADP+  (cytosol)
   Genes: k141_207_26

14. HCO3 equilibration reaction (HCO3E), EC 4.2.1.1
   CO2 + H2O ⇌ H+ + Bicarbonate  (cytosol)
   Genes: k141_196_189 or k141_219_11 or k141_59_149 (can also be spontaneous)

15. HMGL_2
   Hydroxymethylglutaryl CoA → Acetoacetate + Acetyl-CoA  (cytosol)
   Genes: k141_176_115 or k141_207_24 or k141_207_25 or k141_83_76